Reactions with no subsystem in Parabacteroides merdae
Subsystem of 46503.2312 (emmamglass/PATHGENN), a genome-scale metabolic model of Parabacteroides merdae. It holds 95 reactions and 163 genes.
Identifiers like pfus:ADJ77_02985 are KEGG genes, often of other species, which seem to stand in for this genome's matching genes.

- ATP + N-Acetyl-beta-D-glucosamine ⇌ ADP + 2-acetamido-2-deoxy-1-O-phosphonato-alpha-D-glucopyranose + H+ in the cytosol. ATP:N-acetyl-D-glucosamine 1-phosphotransferase (EC 2.7.1.162), encoded by pfus:ADJ77_02985 or metg:HT051_00430.
- N-Acetyl-D-hexosamine + ATP ⇌ 2-acetamido-2-deoxy-1-O-phosphonato-alpha-D-glucopyranose + ADP + H+ in the cytosol. ATP:N-acetyl-D-hexosamine 1-phosphotransferase (EC 2.7.1.162), encoded by bbrj:B7017_1781.
- 2 GTP ⇌ 2 PPi + cdiGMP + 2 H+ in the cytosol. Pled (EC 2.7.7.65), encoded by arp:NIES39_J01280 or ccro:CMC5_062170 or wsu:WS0414 or sulf:CAP31_05005 or ccx:COCOR_02309 or chit:FW415_19480 or fln:FLA_1421 or gsb:GSUB_10625 or sbx:CA265_01480 or des:DSOUD_1479 or ddf:DEFDS_0225 or pep:AQ505_20000 or fgg:FSB75_09435 or metm:MSMTP_1866 or gba:J421_2715 or mls:MSLAZ_1145 or ric:BA173_06285 or pek:FFJ24_001360.
- H2O + cdiGMP ⇌ 5'-Phosphoguanylyl(3'->5')guanosine + H+ in the cytosol. Phosphodiesterase (Misleading) (EC 3.1.4.52), encoded by vcz:VAB027_2299.
- Acyl-[acyl-carrier protein] + NADP ⇌ trans-2,3-Dehydroacyl-[acyl-carrier protein] + NADPH + H+ in the cytosol. 1.3.1.10-RXN (EC 1.3.1.104, 1.3.1.39), encoded by pdi:BDI_3383.
- H2S2O3 + O-Acetyl-L-serine + trdrd ⇌ Sulfite + L-Cysteine + trdox + Acetate + H+ in the cytosol. O3-Acetyl-L-serine acetate-lyase (adding hydrogen sulfide) (EC 2.5.1.47, 2.5.1.49), encoded by bdh:GV66_03590 or pfla:Pflav_073950 or pdi:BDI_0970 or pdi:BDI_2552.
- 3 H2O + NADP + H2S ⇌ NADPH + 5 H+ + Sulfite in the cytosol. Hydrogen Sulfide Nadp Oxidoreductase, encoded by rpc:RPC_0660 or din:Selin_1921.
- 0.5 L-Alanine + 0.25 L-Arginine + 0.5 L-Asparagine + 0.5 L-Aspartate + 0.05 L-Cysteine + 0.25 L-Glutamine + 0.5 L-Glutamate + 0.5 Glycine + 0.05 L-Histidine + 0.5 L-Isoleucine + 0.5 L-Leucine + 0.5 L-Lysine + 0.25 L-Methionine + 0.5 L-Phenylalanine + 0.25 L-Proline + 0.5 L-Serine + 0.5 L-Threonine + 0.05 L-Tryptophan + 0.25 L-Tyrosine + 0.5 L-Valine + H2O + 20 ATP → Protein biosynthesis + 20 ADP + 20 Phosphate in the cytosol. Protein biosynthesis, no gene assigned.
- 0.4 Protein biosynthesis + 0.15 RNA transcription + 0.05 DNA replication + 0.05 Lipid + 0.2 Cofactor Pool + 20 H2O + 20 ATP → Biomass + 20 ADP + 20 Phosphate in the cytosol. Biomass Reaction, no gene assigned.
- CTP + tRNA with a 3' cytidine ⇌ tRNA with a 3' CC + PPi + H+ in the cytosol. CTP:tRNA cytidylyltransferase (EC 2.7.7.72), encoded by jda:BW727_100661 or gfo:GFO_2283.
- tRNA with a 3' CC + ATP ⇌ tRNA with a 3' CCA end + PPi + H+ in the cytosol. ATP:tRNA adenylyltransferase (EC 2.7.7.72), encoded by jda:BW727_100661 or gfo:GFO_2283.
- Se-Methylselenocysteine + (5-L-Glutamyl)-peptide ⇌ 5-L-Glutamyl-Se-methylselenocysteine + Peptide in the cytosol. (5-L-Glutamyl)-Peptide:Se-Methylselenocysteine 5-Glutamyltransferase (EC 2.3.2.2), encoded by hpaz:K756_11830 or abac:LuPra_05588.
- Leukotriene C4 + H2O ⇌ LTD4 + 2-Aminoglutaric acid in the cytosol. gamma-glutamyltranspeptidase family protein (EC 2.3.2.2), encoded by hpaz:K756_11830 or abac:LuPra_05588.
- 2-Aminoglutaric acid + H+ + L-3-Cyanoalanine → gamma-Glutamyl-3-aminopropiononitrile + H2O + CO2 in the cytosol. Gamma Glutamyl Beta Aminopropiononitrile Amidohydrolase, encoded by hpaz:K756_11830 or abac:LuPra_05588.
- Adenylylselenate + ATP ⇌ 3'-Phosphoadenylylselenate + ADP + H+ in the cytosol. ATP:adenylylsulfate 3'-phosphotransferase (EC 2.7.1.25), encoded by bra:BRADO1063 or bfg:BF638R_1678 or rpb:RPB_1042 or star:G3545_22785 or aol:S58_11700 or pmob:HG718_01310 or cdq:BOQ54_18705.
- Adenosine 3-5-bisphosphate + H2O → Phosphate + AMP in the cytosol. 3'(2'),5'-BISPHOSPHATE-NUCLEOTIDASE-RXN (EC 3.1.3.7), encoded by dal:Dalk_2742 or parc:CI960_06165 or pet:PEIBARAKI_5623 or parc:CI960_09180 or kst:KSMBR1_2007 or parc:CI960_07880.
- H2O + Melibiose ⇌ Galactose + ALPHA-D-GLUCOSE in the cytosol. Melibiose Galactohydrolase (Glc-A), encoded by ttf:THTE_2109 or bvu:BVU_0736 or hyj:FHG12_15580.
- D-Glucose + Galactose → LACT + H2O in the cytosol. B-Galactosidase (EC 3.2.1.108, 3.2.1.23), encoded by pdi:BDI_0230 or mro:MROS_0565 or lrs:PX52LOC_03356 or pdi:BDI_3103 or bvu:BVU_0393 or efl:EF62_2866 or pbp:STSP1_00922 or bxy:BXY_19760 or bfg:BF638R_0029 or alus:STSP2_02529 or bfb:VU15_15075 or alus:STSP2_02465 or marf:CJ739_723 or boa:Bovatus_00172 or sphe:GFH32_12385 or alus:STSP2_01427 or tsc:TSC_c19250 or psty:BFS30_01175 or pgs:CPT03_12245 or pbu:L21SP3_02172 or bfb:VU15_03025 or bcac:CGC64_04240 or parc:CI960_14985.
- Glycodeoxycholate + H2O ⇌ Deoxycholate + Glycine in the cytosol. Glycodeoxycholate amidohydrolase (EC 3.5.1.24), encoded by mmed:Mame_02196 or bfb:VU15_14395.
- Taurodeoxycholate + H2O ⇌ Taurine + Deoxycholate in the cytosol. Taurodeoxycholate amidohydrolase (EC 3.5.1.24), encoded by mmed:Mame_02196 or bfb:VU15_14395.
- 2-Oxobutyrate + 2-Hydroxyethyl-ThPP ⇌ 2-Aceto-2-hydroxybutanoate + TPP in the cytosol. (S)-2-Aceto-2-hydroxybutanoate pyruvate-lyase (carboxylating) (EC 2.2.1.6), encoded by pdi:BDI_2072 or pdi:BDI_2071.
- 2-Hydroxyethyl-ThPP + Pyruvate ⇌ TPP + (2S)-2-hydroxy-2-methyl-3-oxobutanoate in the cytosol. (S)-2-Acetolactate pyruvate-lyase (carboxylating) (EC 2.2.1.6), encoded by pdi:BDI_2072 or pdi:BDI_2071.
- Pyruvate + 2-Hydroxyethyl-ThPP ⇌ TPP + ALCTT in the cytosol. 2-Acetolactate pyruvate-lyase (carboxylating) (EC 2.2.1.6), encoded by pdi:BDI_2072 or pdi:BDI_2071.
- Dihydrolipoamide + NAD ⇌ Lipoamide + NADH + H+ in the cytosol. Dihydrolipoamide Dehydrogenase (EC 1.8.1.4), encoded by parc:CI960_07400 or pdi:BDI_3052 or mgry:MSR1_27340.
- H+ + 3-Methyl-2-oxobutanoate + Lipoamide → S-(2-Methylpropionyl)-dihydrolipoamide + CO2 in the cytosol. 3-Methyl-2-Oxobutanoate:Lipoamide Oxidoreductase(Decarboxylating And Acceptor-2-Methylpropanoylating) (EC 1.2.4.4), encoded by bcel:BcellWH2_03587 or sta:STHERM_c19760.
- 2-Oxo-3-methylvalerate + H+ + Lipoamide ⇌ S-(2-Methylbutanoyl)-dihydrolipoamide + CO2 in the cytosol. 2-oxoisovalerate dehydrogenase, putative / 3-methyl-2-oxobutanoate dehydrogenase, putative / branched-chain alpha-keto acid dehydrogenase E1 alpha subunit, putative (EC 1.2.4.4), encoded by bcel:BcellWH2_03587 or sta:STHERM_c19760.
- 2-Inosose → D-2,3-Diketo 4-deoxy-epi-inositol + H2O in the cytosol. R05659, encoded by aswu:HUW51_06960 or ccr:CC_1300 or parc:CI960_02445 or taz:TREAZ_1660.
- ATP + D-Fructose ⇌ ADP + H+ + D-fructose-6-phosphate in the cytosol. Fructokinase (EC 2.7.1.1, 2.7.1.4), encoded by parc:CI960_11660 or pdi:BDI_3374 or pdi:BDI_2901 or bme:BMEI1779.
- Vitamin K + NADH + H+ ⇌ Reduced Vitamin K + NAD in the cytosol. NADH:(quinone-acceptor) oxidoreductase (EC 1.6.5.2), encoded by dat:HRM2_16600 or bbp:BBPR_1114.
- Reducedferredoxin + CO2 + H+ + Succinyl-CoA ⇌ Oxidizedferredoxin + CoA + 2-Oxoglutarate in the cytosol. 2-oxoglutarate synthase (EC 1.2.7.3), encoded by phy:AJ81_02935 or pro:HMPREF0669_00570 or pdi:BDI_1391 or pdi:BDI_1393 or pdi:BDI_2807 or pdi:BDI_2806 or pdi:BDI_1392 or parc:CI960_11150 or tma:TM0879.
- 2 H+ + 2 Reducedferredoxin ⇌ 2 Oxidizedferredoxin + H2 in the cytosol. (FeFe)-hydrogenase (EC 1.12.7.2, 1.12.99.-), encoded by hor:Hore_02090 or ctc:CTC_02417 or dat:HRM2_26580.
- 40 H2O + 40 ATP + N2 + 12 Reduced-ferredoxins ⇌ 40 ADP + 40 Phosphate + 2 NH3 + 26 H+ + 3 H2 + 12 Oxidized-ferredoxins in the cytosol. rxn41598_c (EC 1.18.6.2), no gene assigned.
- N-Acetylmuramoyl-Ala + H2O ⇌ N-Acetyl-D-muramoate + L-Alanine in the cytosol. N-Acetylmuramoyl-Ala amidohydrolase (EC 3.5.1.28), encoded by pdi:BDI_1593 or ppen:T256_02375 or dic:Dpoa569_000487 or parc:CI960_03100 or srq:SR187_6300 or cth:Cthe_0605 or pdi:BDI_0809 or afla:FHG64_01435 or agd:FRZ59_04470 or asu:Asuc_0990 or asm:MOUSESFB_0218 or ssr:SALIVB_1124 or cno:NT01CX_2157.
- [Protein]-L-serine + UDP-N-acetylglucosamine ⇌ UDP + [Protein]-3-O-(N-acetyl-D-glucosaminyl)-L-serine in the cytosol. UDP-N-acetyl-D-glucosamine:protein-O-beta-N-acetyl-D-glucosaminyl transferase (EC 2.4.1.255), encoded by cari:FNU76_23315.
- dTDPglucose ⇌ dTDP-galactose in the cytosol. dTDPglucose 4-epimerase (EC 5.1.3.2), encoded by thin:CRN91_03465 or pdi:BDI_0510 or tfo:BFO_2645.
- L-2-Amino-4-(hydroxymethylphosphinyl)butanoate + Acetyl-CoA ⇌ N-Acetylphinothricin + CoA + H+ in the cytosol. acetyl-CoA:phosphinothricin N-acetyltransferase (EC 2.3.1.183), encoded by sxi:SXIM_43020.
- Base Q + tRNA guanine ⇌ tRNA queuine + Guanine in the cytosol. tRNA-guanine:queuine tRNA-ribosyltransferase (EC 2.4.2.29), encoded by pdi:BDI_0774 or psf:PSE_3210.
- Cyanoglycoside + H2O ⇌ Cyanohydrin + D-Glucose in the cytosol. Cyanoglycoside glucohydrolase (EC 3.2.1.21), encoded by bfs:BF9343_2818 or cja:CJA_1140 or salh:HMF8227_00894 or scn:Solca_2759 or parc:CI960_09755 or cell:CBR65_08560 or bvs:BARVI_10635 or dys:G7050_11220.
- NAD + 4-(Phosphonooxy)-threonine → NADH + CO2 + 3-Amino-2-oxopropyl phosphate in the cytosol. 4-(phosphonooxy)threonine:NAD oxidoreductase (EC 1.1.1.262), encoded by rhj:HZY79_12550 or pdi:BDI_0187.
- D-Glc-beta-(1->4)-Glc-alpha-1-diphospho-ditrans,octacis-undecaprenol + GDP-mannose ⇌ D-Man-alpha-(1->3)-D-Glc-beta-(1->4)-D-Glc-alpha-1-diphospho-ditrans,octacis-undecaprenol + GDP in the cytosol. GDP-mannose:D-Glc-beta-(1->4)-Glc-alpha-1-diphospho-ditrans,octacis-undecaprenol 3-alpha-mannosyltransferase (EC 2.4.1.252), encoded by hmc:HYPMC_1765 or fes:HER31_17020.
- Se-Adenosylselenohomocysteine + H2O ⇌ Selenohomocysteine + Adenosine in the cytosol. Se-Adenosylselenohomocysteine hydrolase (EC 3.3.1.1), encoded by pdi:BDI_2775.
- Monocarboxylic acid amide + H2O ⇌ Carboxylic acid + NH3 in the cytosol. Monocarboxylic acid amide amidohydrolase (EC 3.5.1.4), encoded by vei:Veis_0353 or lagg:B0E33_10030.
- Holo-[carboxylase] + ATP + H2CO3 ⇌ Carboxybiotin-carboxyl-carrier protein + ADP + Phosphate + H+ in the cytosol. biotin carboxylase (EC 6.3.4.14), encoded by bcel:BcellWH2_04946.
- tRNA uridine + C15812 + ATP ⇌ tRNA containing s2U + C15811 + PPi + AMP in the cytosol. [enzyme]-S-sulfanylcysteine:tRNA-uridine sulfurtransferase(ATP-hydrolysing) (EC 2.8.1.4), encoded by toh:BCB71_11365.
- 4 Cytochrome c2+ + O2 + 4 H+ ⇌ 4 Cytochrome c3+ + 2 H2O in the cytosol. Cytochrome C Oxidase (EC 1.7.2.1, 1.9.3.1), encoded by bxb:DR64_1849 or hhy:Halhy_4875.
- H2O + 1,3-Bisphospho-D-glycerate → Phosphate + H+ + 3-Phosphoglycerate in the cytosol. Acylphosphatase (EC 3.6.1.7), encoded by lng:BSQ50_06835.
- NADP + 6-O-phosphonato-alpha-D-glucopyranose ⇌ NADPH + H+ + 6-phospho-D-glucono-1-5-lactone in the cytosol. Glucose 6-Phosphate Dehydrogenase (G6P-A) (EC 1.1.1.49), encoded by parc:CI960_07185.
- H+ + 5 PRPP + 3 Quinolinate → 13 CO + 6 PPi + 3 Nicotinate ribonucleotide in the cytosol. Nicotinate Nucleotide Pyrophosphate Phosphoribosyltransferase Carboxylating, encoded by pdi:BDI_2086.
- H2O + ATP + Selenomethionine ⇌ Se-Adenosylselenomethionine + Phosphate + PPi + H+ in the cytosol. Atp:L-Selenomethione S-Adenosyltransferase (EC 2.5.1.6), encoded by parc:CI960_18225.
- D-Glucuronyl-N-acetyl-1,3-beta-D-galactosaminylproteoglycan + UDP-N-acetyl-D-galactosamine ⇌ N-Acetyl-beta-D-galactosaminyl-1,4-beta-D-glucuronyl-N-acetyl-1,3- beta-D-galactosaminylproteoglycan + UDP in the cytosol. Udp-N-Acetyl-D-Galactosamine:D-Glucuronyl-N-Acetyl-1,3-Beta-D-Galactosaminylproteoglycan Beta-1,4-N-Acetylgalactosaminyltransferase (EC 2.4.1.175), encoded by this:HZT40_01845.
- 5beta-Cholestane-3alpha,7alpha,26-triol + NAD ⇌ 3alpha,7alpha-Dihydroxy-5beta-cholestan-26-al + NADH + H+ in the cytosol. rxn03282 (EC 1.1.1.1), encoded by bfr:BF1290.
- N-Acyl-L-homoserine lactone + H2O ⇌ N-Acyl-L-homoserine + H+ in the cytosol. N-acyl-L-homoserine-lactone lactonohydrolase (EC 3.1.1.81), encoded by pars:DRW48_13555.
- H2O + 2 NAD + L-Histidinol ⇌ 2 NADH + 3 H+ + L-Histidine in the cytosol. Histidinol dehydrogenase (EC 1.1.1.23), encoded by pdi:BDI_0967.
- Starch ⇌ Dextrin in the cytosol. Alpha-Amylase, Amy3, Putative / 1,4-Alpha-D-Glucan Glucanohydrolase, Putative (EC 3.2.1.1), encoded by bdo:EL88_07245 or badl:BADO_1639.
- Citrate ⇌ Isocitrate in the cytosol. Aconitate Hydratase, Glyoxysome (EC 4.2.1.3), encoded by pdi:BDI_1074 or hyf:DTO96_101282.
- NADH + FAD + H+ ⇌ NAD + FADH2 in the cytosol. Fadh2:Nad+ Oxidoreductase (EC 1.5.1.37), encoded by psil:PMA3_18105.
- NADH + 2 H+ + Riboflavin ⇌ Reduced riboflavin + NAD in the cytosol. Reduced-Riboflavin:Nad+ Oxidoreductase (EC 1.5.1.30, 1.5.1.41), encoded by psil:PMA3_18105.
- 2 S + S-Adenosyl-L-methionine + Protein N6-(octanoyl)lysine ⇌ L-Methionine + H+ + 5'-Deoxyadenosine + Protein N6-(lipoyl)lysine in the cytosol. Protein N6 Octanoyl Lysine Sulfur Sulfurtransferase, encoded by pdi:BDI_2192.
- Purine + Ribose 1-phosphate → Nebularine + Phosphate in the cytosol. Purine-Nucleoside:Phosphate Ribosyltransferase (EC 2.4.2.1), encoded by parc:CI960_09140.
- tRNA containing cnm5s2U + H2O + O2 ⇌ tRNA containing 5-aminomethyl-2-thiouridine + H2O2 + Glyoxalate in the cytosol. tRNA containing 5-carboxymethylaminomethyl-2-thiouridine:oxygenoxidoreductase (EC 1.5.3.-), encoded by thk:CCZ27_04690.
- tRNA containing 5-aminomethyl-2-thiouridine + S-Adenosyl-L-methionine ⇌ tRNA containing 5-methylaminomethyl-2-thiouridylate + S-Adenosyl-homocysteine + H+ in the cytosol. S-adenosyl-L-methionine:tRNA 5-methylaminomethyl-2-thiouridinemethyltransferase (EC 2.1.1.61), encoded by thk:CCZ27_04690.
- 37 1-4-Dihydroxy-2-naphthoate + 14 Farnesylfarnesylgeraniol ⇌ 27 CO2 + 14 PPi + 135 H+ + 47 2dmmq7 in the cytosol. R05617_c, encoded by pdi:BDI_1553.
- Undecaprenyl phosphate alpha-L-Ara4N + kdo2-lipid a ⇌ alpha-Kdo-(2->4)-alpha-Kdo-(2->6)-[4-P-L-Ara4N]-lipid A + (2Z,6Z,10Z,14Z,18Z,22Z,26Z,30Z,34E,38E)-3,7,11,15,19,23,27,31,35,39,43-undecamethyltetratetraconta-2,6,10,14,18,22,26,30,34,38,42-undecaen-1-yl phosphate in the cytosol. 4-amino-4-deoxy-alpha-L-arabinopyranosyl ditrans,octacis-undecaprenyl phosphate:KDO2-lipid A 4-amino-4-deoxy-alpha-L-arabinopyranosyltransferase (EC 2.4.2.43), encoded by dat:HRM2_18310.
- (2Z,6Z,10Z,14Z,18Z,22Z,26Z,30Z,34E,38E)-3,7,11,15,19,23,27,31,35,39,43-undecamethyltetratetraconta-2,6,10,14,18,22,26,30,34,38,42-undecaen-1-yl phosphate + UDP-glucose ⇌ alpha-D-Glucopyranosyl-diphospho-ditrans,octacis-undecaprenol + UMP in the cytosol. UDP-glucose:ditrans,octacis-undecaprenyl-phosphate glucose phosphotransferase (EC 2.7.8.31), encoded by bfs:BF9343_2695 or nim:W01_08590.
- Lipid IV(A) + Undecaprenyl phosphate alpha-L-Ara4N ⇌ Lipid IIA + (2Z,6Z,10Z,14Z,18Z,22Z,26Z,30Z,34E,38E)-3,7,11,15,19,23,27,31,35,39,43-undecamethyltetratetraconta-2,6,10,14,18,22,26,30,34,38,42-undecaen-1-yl phosphate in the cytosol. Undecaprenyl Phosphate-Alpha-L-Ara4N Transferase (EC 2.4.2.43), encoded by dat:HRM2_18310.
- kdo2-lipid iva + Undecaprenyl phosphate alpha-L-Ara4N ⇌ 4'-alpha-L-Ara4N-alpha-KDO-(2->4)-alpha-KDO-(2->6)-lipid IVA + (2Z,6Z,10Z,14Z,18Z,22Z,26Z,30Z,34E,38E)-3,7,11,15,19,23,27,31,35,39,43-undecamethyltetratetraconta-2,6,10,14,18,22,26,30,34,38,42-undecaen-1-yl phosphate in the cytosol. Undecaprenyl Phosphate-Alpha-L-Ara4N Transferase (EC 2.4.2.43), encoded by dat:HRM2_18310.
- H2O + NAD + UDP-glucose → NADH + 4 H+ + UDPglucuronate in the cytosol. Udp Glucose Nad 6 Oxidoreductase, encoded by parc:CI960_11525.
- N-Acetyl-beta-D-galactosaminyl-(1->4)-beta-D- glucuronosylproteoglycan + UDPglucuronate ⇌ beta-D-Glucuronosyl-(1->3)-N-acetyl-beta-D-galactosaminyl-(1->4)- beta-D-glucuronosylproteoglycan + UDP in the cytosol. Alpha-D-Glucuronate:N-Acetyl-Beta-D-Galactosaminyl-(1->4)-Beta-D-Glucuronosyl-Proteoglycan 3-Beta-Glucuronosyltransferase (EC 2.4.1.226), encoded by this:HZT40_01845.
- 1,2-Diacyl-sn-glycerol ditetradecanoyl + ATP ⇌ 1,2-ditetradecanoyl-sn-glycerol 3-phosphate + ADP in the cytosol. diacylglycerol kinase (n-C14:0) (EC 2.7.1.107), no gene assigned.
- CDP-1,2-ditetradecanoylglycerol + H2O ⇌ CMP + H+ + 1,2-ditetradecanoyl-sn-glycerol 3-phosphate in the cytosol. CDP-Diacylglycerol pyrophostatase (n-C14:0) (EC 3.6.1.26), no gene assigned.
- 1-tetradecanoyl-sn-glycerol 3-phosphate + H+ + Myristoyl-ACP ⇌ 1,2-ditetradecanoyl-sn-glycerol 3-phosphate + ACP in the cytosol. 1-tetradecanoyl-sn-glycerol 3-phosphate O-acyltransferase (n-C14:0) (EC 2.3.1.51), no gene assigned.
- Glycerol-3-phosphate + Myristoyl-ACP ⇌ 1-tetradecanoyl-sn-glycerol 3-phosphate + ACP in the cytosol. glycerol-3-phosphate acyltransferase (C14:0) (EC 2.3.1.15), no gene assigned.
- 1,2-Diacyl-sn-glycerol dihexadecanoyl + UDP-glucose ⇌ UDP + Monoglucosyl-1,2 dipalmitoylglycerol in the cytosol. palmitoyl-UDP-glucosyltransferase (monoglucosyl), no gene assigned.
- Monoglucosyl-1,2 dipalmitoylglycerol + UDP-glucose ⇌ Diglucosyl-1,2 dipalmitoylglycerol + UDP in the cytosol. palmitoyl-UDP-glucosyltransferase (diglucosyl), no gene assigned.
- 0.005 Phosphatidylglycerophosphate ditetradecanoyl + 0.005 Phosphatidylglycerophosphate dihexadecanoyl + 0.005 Diglucosyl-1,2 dimyristoylglycerol + 0.005 Monoglucosyl-1,2 dimyristoylglycerol + 0.005 Phosphatidylglycerol dioctadecanoyl + 0.005 Diglucosyl-1,2 dipalmitoylglycerol + 0.005 Monoglucosyl-1,2 dipalmitoylglycerol → Lipid in the cytosol. Lipid composition, no gene assigned.
- L-Glutamine + Chorismate → Pyruvate + L-Glutamate + H+ + ABEE in the cytosol. para-aminobenzoate synthetase component II, no gene assigned.
- 0.005 BIOT + 0.005 PAN + 0.005 Pyridoxol + 0.005 Folate + 0.005 Nicotinamide + 0.005 ABEE + 0.005 Riboflavin + 0.005 Thiamin + 0.005 Co2+ + 0.005 Mn2+ + 0.005 Mg + 0.005 Na+ + 0.005 Ca2+ + 0.005 Fe2+ + 0.005 K+ + 0.005 Cl- + 0.005 Acetyl-CoA + 0.0005 CoA + 0.0005 FAD + 0.005 NAD + 0.005 NADH + 0.005 NADP + 0.005 NADPH + 0.005 ATP + 0.005 ADP + 0.5 Phosphate + 0.005 PPi + 0.005 GTP + 0.005 GDP → Cofactor Pool in the cytosol. Cofactor Pool, no gene assigned.
- 16 NADPH + Acetyl-CoA + 23 H+ + 8 Malonyl-CoA → 7 H2O + 16 NADP + 9 CoA + 8 CO2 + ocdca in the cytosol. B-Ketoacyl Synthetase (Octadecanoate), no gene assigned.
- 2-octadecanoyl-sn-glycerol 3-phosphate + H2O ⇌ ocdca + 2 H+ + Glycerol-3-phosphate in the cytosol. Lysophospholipase L2 (2-acylglycerophosphotidate, n-C18:0) (EC 3.1.1.5), no gene assigned.
- 2-hexadecanoyl-sn-glycerol 3-phosphate + H2O ⇌ 2 H+ + Glycerol-3-phosphate + Palmitate in the cytosol. Lysophospholipase L2 (2-acylglycerophosphotidate, n-C16:0) (EC 3.1.1.5), no gene assigned.
- CDP-1,2-dihexadecanoylglycerol + Glycerol-3-phosphate ⇌ CMP + Phosphatidylglycerophosphate dihexadecanoyl in the cytosol. Phosphatidylglycerol synthase (n-C16:0) (EC 2.7.8.5), no gene assigned.
- Glycerol-3-phosphate + CDP-1,2-ditetradecanoylglycerol ⇌ CMP + Phosphatidylglycerophosphate ditetradecanoyl in the cytosol. Phosphatidylglycerol synthase (n-C14:0) (EC 2.7.8.5), no gene assigned.
- H2O + 1,2-dihexadecanoyl-sn-glycerol 3-phosphate ⇌ H+ + Palmitate + 2-hexadecanoyl-sn-glycerol 3-phosphate in the cytosol. Phospholipase A1 (phosphatidate, n-C16:0) (periplasm) (EC 3.1.1.32), no gene assigned.
- H2O + 1,2-dioctadecanoyl-sn-glycerol 3-phosphate ⇌ H+ + ocdca + 2-octadecanoyl-sn-glycerol 3-phosphate in the cytosol. Phospholipase A1 (phosphatidate, n-C18:0) (periplasm) (EC 3.1.1.32), no gene assigned.
- ATP + 1,2-Diacyl-sn-glycerol dihexadecanoyl ⇌ 1,2-dihexadecanoyl-sn-glycerol 3-phosphate + ADP in the cytosol. diacylglycerol kinase (n-C16:0) (EC 2.7.1.107), no gene assigned.
- CDP-1,2-dihexadecanoylglycerol + H2O ⇌ CMP + H+ + 1,2-dihexadecanoyl-sn-glycerol 3-phosphate in the cytosol. CDP-Diacylglycerol pyrophostatase (n-C16:0) (EC 3.6.1.26), no gene assigned.
- dATP + 0.5 dCTP + TTP + 0.5 dGTP + 4 ATP + H2O → DNA replication + 4 ADP + 4 Phosphate + PPi in the cytosol. DNA replication, no gene assigned.
- H2O [extracellular] + ATP [cytosol] + 2 K+ [extracellular] + 3 Na+ [extracellular] ⇌ 2 K+ [cytosol] + 3 Na+ [cytosol] + ADP [cytosol] + Phosphate [cytosol] + H+ [cytosol]. Sodium Pump (EC 3.6.3.9, 7.2.2.l), no gene assigned.
- 7 NADH + PPi + AMP + 8 Acetyl-CoA + 8 H+ + 7 FADH2 → 7 H2O + ATP + 7 NAD + 8 CoA + 7 FAD + Palmitate in the cytosol. Fatty acid oxidation (n-C16:0), no gene assigned.
- 0.5 CTP + 0.5 UTP + 2 ATP + 0.5 GTP + H2O → RNA transcription + 2 ADP + 2 Phosphate + PPi in the cytosol. RNA transcription, no gene assigned.
- UDP-glucose + 1,2-Diacyl-sn-glycerol ditetradecanoyl ⇌ UDP + Monoglucosyl-1,2 dimyristoylglycerol in the cytosol. myristoyl-UDP-glucosyltransferase (monoglucosyl), no gene assigned.
- UDP-glucose + Monoglucosyl-1,2 dimyristoylglycerol ⇌ UDP + Diglucosyl-1,2 dimyristoylglycerol in the cytosol. myristoyl-UDP-glucosyltransferase (diglucosyl), no gene assigned.
- 3 H2O + 3 NADPH + Selenide ⇌ 3 NADP + 10 H+ + Selenite in the cytosol. Hydrogen selenide:NADP+ oxidoreductase (EC 1.8.1.2), no gene assigned.
- cardiolipin tetraoctadecanoyl + H2O ⇌ 1,2-dioctadecanoyl-sn-glycerol 3-phosphate + Phosphatidylglycerol dioctadecanoyl in the cytosol. cardiolipin hydrolase (periplasm, n-C18:0), no gene assigned.
- 2 Phosphatidylglycerol dioctadecanoyl ⇌ Glycerol + cardiolipin tetraoctadecanoyl in the cytosol. cardiolipin synthase (periplasmic, n-C18:0), no gene assigned.